Arginine and proline metabolism;Urea cycle and metabolism of amino groups in an organism or community that the file does not name
Subsystem of C_reinhardtii_iCre1355_auto (ankueken/network_reduction_by_balanced_complexes), a genome-scale metabolic model of an organism or community that the file does not name. It holds 4 reactions.
The model file names no subsystems; reactions are grouped by the subsystem or pathway that their identifiers have in BiGG, VMH, KEGG or MetaCyc, so a group may be only a fragment of its pathway.

- Carbamoyl phosphate + Ornithine => L-Citrulline + Phosphate in the cytosol. Ornithine carbamoyltransferase (EC 2.1.3.3), no gene assigned.
- L-Citrulline + Phosphate => Carbamoyl phosphate + Ornithine in the cytosol. Ornithine carbamoyltransferase (EC 2.1.3.3), no gene assigned.
- Carbamoyl phosphate + Ornithine => L-Citrulline + Phosphate in the mitochondrion. Ornithine carbamoyltransferase, mitochondrial (EC 2.1.3.3), no gene assigned.
- L-Citrulline + Phosphate => Carbamoyl phosphate + Ornithine in the mitochondrion. Ornithine carbamoyltransferase, mitochondrial (EC 2.1.3.3), no gene assigned.